A KEGG organism pathway
Organism: Xenopus tropicalis (tropical clawed frog) (Eukaryotes > Animals > Amphibians > Anura)
The steps and any description are KEGG's general ones. This genome's genes are matched to them by orthology.

Reaction sequence 1
Step 1: UDP-N-acetyl-alpha-D-glucosamine => N-Acetyl-D-mannosamine. UDP-N-acetyl-alpha-D-glucosamine + H2O <=> N-Acetyl-D-mannosamine + UDP (R00414, EC 3.2.1.183). Catalysed by bifunctional UDP-N-acetylglucosamine 2-epimerase / N-acetylmannosamine kinase: gne (780185).
Step 2: N-Acetyl-D-mannosamine => N-Acetyl-D-mannosamine 6-phosphate. ATP + N-Acetyl-D-mannosamine <=> ADP + N-Acetyl-D-mannosamine 6-phosphate (R02705, EC 2.7.1.60). Catalysed by bifunctional UDP-N-acetylglucosamine 2-epimerase / N-acetylmannosamine kinase: gne.
Step 3: N-Acetyl-D-mannosamine 6-phosphate => N-Acetylneuraminate 9-phosphate. N-Acetylneuraminate 9-phosphate + Orthophosphate <=> N-Acetyl-D-mannosamine 6-phosphate + Phosphoenolpyruvate + H2O (R04435, EC 2.5.1.56, 2.5.1.57). Catalysed by sialic acid synthase: nans (100492893).
Step 4: N-Acetylneuraminate 9-phosphate => N-Acetylneuraminate. N-Acetylneuraminate 9-phosphate + H2O <=> N-Acetylneuraminate + Orthophosphate (R01805, EC 3.1.3.29). Catalysed by N-acylneuraminate-9-phosphatase: nanp (549940).
Step 5: N-Acetylneuraminate <=> CMP-N-acetylneuraminate. CTP + N-Acetylneuraminate <=> Diphosphate + CMP-N-acetylneuraminate (R01117, EC 2.7.7.43). Catalysed by N-acylneuraminate/3-deoxy-D-glycero-D-galacto-nononate cytidylyltransferase: cmas (100036739).
Step 6: CMP-N-acetylneuraminate <=> CMP-N-glycoloylneuraminate. CMP-N-acetylneuraminate + 2 Ferrocytochrome b5 + Oxygen + 2 H+ <=> CMP-N-glycoloylneuraminate + 2 Ferricytochrome b5 + H2O (R01115, EC 1.14.18.2). Catalysed by CMP-N-acetylneuraminate monooxygenase: cmah (100216283).

Reaction sequence 2
Step 1: D-Fructose 6-phosphate => D-Glucosamine 6-phosphate. L-Glutamine + D-Fructose 6-phosphate <=> L-Glutamate + D-Glucosamine 6-phosphate (R00768, EC 2.6.1.16). Catalysed by glutamine---fructose-6-phosphate transaminase (isomerizing): gfpt1 (100485575), gfpt2 (550089).
Step 2: D-Glucosamine 6-phosphate => N-Acetyl-D-glucosamine 6-phosphate. Acetyl-CoA + D-Glucosamine 6-phosphate <=> CoA + N-Acetyl-D-glucosamine 6-phosphate (R02058, EC 2.3.1.4). Catalysed by glucosamine-phosphate N-acetyltransferase: gnpnat1 (448201).
Step 3: N-Acetyl-D-glucosamine 6-phosphate <=> N-Acetyl-alpha-D-glucosamine 1-phosphate (R08193, EC 5.4.2.3). Catalysed by phosphoacetylglucosamine mutase: pgm3 (100158504).
Step 4: N-Acetyl-alpha-D-glucosamine 1-phosphate => UDP-N-acetyl-alpha-D-glucosamine. UTP + N-Acetyl-alpha-D-glucosamine 1-phosphate <=> Diphosphate + UDP-N-acetyl-alpha-D-glucosamine (R00416, EC 2.7.7.23). Catalysed by UDP-N-acetylglucosamine/UDP-N-acetylgalactosamine diphosphorylase: uap1 (496559), uap1l1 (548680).

Reaction sequence 3
Step 1: alpha-D-Glucose => alpha-D-Glucose 6-phosphate. ATP + alpha-D-Glucose <=> ADP + alpha-D-Glucose 6-phosphate (R01786, EC 2.7.1.1, 2.7.1.2). Catalysed by hexokinase: hk1 (100124752), hk3 (100145699), hkdc1 (100485269), 100492955, hkdc1l (100493823); glucokinase: gck (100124905).
Step 2: alpha-D-Glucose 6-phosphate => D-Glucose 1-phosphate. D-Glucose 1-phosphate <=> alpha-D-Glucose 6-phosphate (R00959, EC 5.4.2.2). Catalysed by phosphoglucomutase: pgm1 (407960); phosphoglucomutase / phosphopentomutase: pgm2 (549455).
Step 3: D-Glucose 1-phosphate => UDP-glucose. UTP + D-Glucose 1-phosphate <=> Diphosphate + UDP-glucose (R00289, EC 2.7.7.9). Catalysed by UTP--glucose-1-phosphate uridylyltransferase: ugp2 (493237).

Reaction sequence 4
Step 1: D-Mannose => D-Mannose 6-phosphate. ATP + D-Mannose <=> ADP + D-Mannose 6-phosphate (R01326, EC 2.7.1.1). Catalysed by hexokinase: hk1, hk3, hkdc1, 100492955, hkdc1l.
Step 2: D-Mannose 6-phosphate <=> D-Mannose 1-phosphate (R01818, EC 5.4.2.8). Catalysed by phosphomannomutase: pmm2 (100127589), pmm1 (100216238).
Step 3: D-Mannose 1-phosphate => GDP-mannose. GTP + D-Mannose 1-phosphate <=> Diphosphate + GDP-mannose (R00885, EC 2.7.7.13). Catalysed by mannose-1-phosphate guanylyltransferase: gmppb (493267), gmppa (779654).

Reaction sequence 5
Step 1: alpha-D-Galactose => alpha-D-Galactose 1-phosphate. ATP + alpha-D-Galactose <=> ADP + alpha-D-Galactose 1-phosphate (R01092, EC 2.7.1.6). Catalysed by galactokinase: galk1 (779645).
Step 2: alpha-D-Galactose 1-phosphate => UDP-alpha-D-galactose. UDP-glucose + alpha-D-Galactose 1-phosphate <=> D-Glucose 1-phosphate + UDP-alpha-D-galactose (R00955, EC 2.7.7.12). Catalysed by UDPglucose--hexose-1-phosphate uridylyltransferase: galt (595095).

Reaction sequence 6
Step 1: GDP-mannose => GDP-4-dehydro-6-deoxy-D-mannose. GDP-mannose <=> GDP-4-dehydro-6-deoxy-D-mannose + H2O (R00888, EC 4.2.1.47). Catalysed by GDPmannose 4,6-dehydratase: gmds (394693).
Step 2: GDP-4-dehydro-6-deoxy-D-mannose => GDP-L-fucose. GDP-L-fucose + NADP+ <=> GDP-4-dehydro-6-deoxy-D-mannose + NADPH + H+ (R05692, EC 1.1.1.271). Catalysed by GDP-L-fucose synthase: gfus (394680).

Reaction sequence 7
Step 1: L-Fucose => L-Fucose 1-phosphate. ATP + L-Fucose <=> ADP + L-Fucose 1-phosphate (R03161, EC 2.7.1.52). Catalysed by fucokinase: fcsk (100497304).
Step 2: L-Fucose 1-phosphate => GDP-L-fucose. GTP + L-Fucose 1-phosphate <=> Diphosphate + GDP-L-fucose (R01951, EC 2.7.7.30). Catalysed by fucose-1-phosphate guanylyltransferase: fpgtl (100485861), fpgt (116410499).

Reaction sequence 8 (genes listed for only part of it)
Step 1: UDP-glucose => UDP-glucuronate. UDP-glucose + H2O + 2 NAD+ <=> UDP-glucuronate + 2 NADH + 2 H+ (R00286, EC 1.1.1.22). Catalysed by UDPglucose 6-dehydrogenase: ugdh (541452), ugdhl (541453).
Step 2: UDP-glucuronate => UDP-D-xylose. UDP-glucuronate <=> UDP-D-xylose + CO2 (R01384, EC 4.1.1.35). Catalysed by UDP-glucuronate decarboxylase: uxs1 (448599).
Step 3: UDP-D-xylose <=> UDP-L-arabinose. Reaction R01473. No gene is listed for this step.

Reaction sequence 9 (genes listed for only part of it)
Step 1: myo-Inositol => D-Glucuronate. myo-Inositol + Oxygen <=> D-Glucuronate + H2O (R01184, EC 1.13.99.1). Catalysed by inositol oxygenase: miox (496668).
Step 2: D-Glucuronate => D-Glucuronate 1-phosphate. ATP + D-Glucuronate <=> ADP + D-Glucuronate 1-phosphate (R01476, EC 2.7.1.43). Catalysed by glucuronokinase: XB5896631 (100127873).
Step 3: D-Glucuronate 1-phosphate => UDP-glucuronate. Reaction R01381. No gene is listed for this step.

Further reactions
dTDP-glucose => dTDP-4-oxo-6-deoxy-D-glucose. dTDP-glucose <=> dTDP-4-oxo-6-deoxy-D-glucose + H2O (R06513, EC 4.2.1.46). Catalysed by dTDP-glucose 4,6-dehydratase: tgds (100490782).
D-Fructose 6-phosphate <=> D-Mannose 6-phosphate. D-Mannose 6-phosphate <=> D-Fructose 6-phosphate (R00772, EC 5.3.1.8). Catalysed by mannose-6-phosphate isomerase: mpi (100379729).
N-Acetyl-alpha-D-galactosamine 1-phosphate => UDP-N-acetyl-D-galactosamine. UTP + N-Acetyl-alpha-D-galactosamine 1-phosphate <=> Diphosphate + UDP-N-acetyl-D-galactosamine (R10183, EC 2.7.7.83). Catalysed by UDP-N-acetylglucosamine/UDP-N-acetylgalactosamine diphosphorylase: uap1, uap1l1.
D-Mannose 6-phosphate => 3-Deoxy-D-glycero-D-galacto-non-2-ulopyranosonate 9-phosphate. Phosphoenolpyruvate + D-Mannose 6-phosphate + H2O <=> 3-Deoxy-D-glycero-D-galacto-non-2-ulopyranosonate 9-phosphate + Orthophosphate (R11439, EC 2.5.1.132). Catalysed by sialic acid synthase: nans.
3-Deoxy-D-glycero-D-galacto-non-2-ulopyranosonate => CMP-3-deoxy-D-glycero-D-galacto-non-2-ulopyranosonate. CTP + 3-Deoxy-D-glycero-D-galacto-non-2-ulopyranosonate <=> Diphosphate + CMP-3-deoxy-D-glycero-D-galacto-non-2-ulopyranosonate (R11441, EC 2.7.7.92). Catalysed by N-acylneuraminate/3-deoxy-D-glycero-D-galacto-nononate cytidylyltransferase: cmas.
N-Acetyl-D-glucosamine => N-Acetyl-D-glucosamine 6-phosphate. ATP + N-Acetyl-D-glucosamine <=> ADP + N-Acetyl-D-glucosamine 6-phosphate (R01201, EC 2.7.1.59). Catalysed by N-acetylglucosamine kinase: nagk (100485993).
UDP-glucose <=> UDP-alpha-D-galactose (R00291, EC 5.1.3.2). Catalysed by UDP-glucose 4-epimerase: gale (448443).
alpha-D-Glucose 6-phosphate <=> D-Fructose 6-phosphate (R13199, EC 5.3.1.9). Catalysed by glucose-6-phosphate isomerase: gpi (496419).
D-Fructose => D-Fructose 6-phosphate. ATP + D-Fructose <=> ADP + D-Fructose 6-phosphate (R00760, EC 2.7.1.1). Catalysed by hexokinase: hk1, hk3, hkdc1, 100492955, hkdc1l.
D-Glucosamine => D-Glucosamine 6-phosphate. ATP + D-Glucosamine <=> ADP + D-Glucosamine 6-phosphate (R01961, EC 2.7.1.1). Catalysed by hexokinase: hk1, hk3, hkdc1, 100492955, hkdc1l.
N-Acetyl-D-galactosamine => N-Acetyl-alpha-D-galactosamine 1-phosphate. N-Acetyl-D-galactosamine + ATP <=> N-Acetyl-alpha-D-galactosamine 1-phosphate + ADP (R08967, EC 2.7.1.157). Catalysed by N-acetylgalactosamine kinase: galk2 (448280).

This pathway is Biosynthesis of nucleotide sugars - Xenopus tropicalis (tropical clawed frog).
KEGG pathway xtr01250
Class: Pathway map

Modules complete in this genome
UDP-Glc biosynthesis, Glc => UDP-Glc (M00549)
UDP-Gal biosynthesis, Gal => UDP-Gal (M00554)
UDP-GlcNAc biosynthesis, eukaryotes, Fru-6P => UDP-GlcNAc (M00892)
CMP-Neu5Ac/Neu5Gc biosynthesis, animals, UDP-GlcNAc => CMP-Neu5Ac => CMP-Neu5Gc (M00955)
GDP-L-Fuc biosynthesis, GDP-Man => GDP-L-Fuc (M01016)
UDP-GlcNAc biosynthesis, GlcNAc => UDP-GlcNAc (M01003)
GDP-Man biosynthesis, Man => GDP-Man (M01015)
GDP-L-Fuc biosynthesis, L-Fuc => GDP-L-Fuc (M01001)
GDP-Man biosynthesis, Fru-6P => GDP-Man (M01000)
